Biosynthesis of secondary metabolites - Gambusia affinis (western mosquitofish) (part 3 of 3)
KEGG pathway gaf01110
Organism: Gambusia affinis (western mosquitofish) (Eukaryotes > Animals > Fishes > other Teleostei)
Genes are placed on KEGG's reference pathway by orthology. The organism may not use every step.

Further reactions
- 2-Oxoadipate <=> Glutaryl-CoA. 2-Oxoadipate + CoA + NAD+ <=> Glutaryl-CoA + CO2 + NADH + H+ (R01933, EC 1.2.1.-). Catalysed by dihydrolipoyl dehydrogenase: dldh; 2-oxoglutarate dehydrogenase E2 component (dihydrolipoamide succinyltransferase): dlst; 2-oxoadipate dehydrogenase E1 component: dhtkd1 (122835739).
- Glutaryl-CoA <=> Crotonoyl-CoA. Glutaryl-CoA + Electron-transferring flavoprotein <=> Crotonoyl-CoA + Reduced electron-transferring flavoprotein + CO2 (R02488, EC 1.3.8.6). Catalysed by glutaryl-CoA dehydrogenase: 122822059, 122829232.
- L-2-Aminoadipate 6-semialdehyde <=> N6-(L-1,3-Dicarboxypropyl)-L-lysine. N6-(L-1,3-Dicarboxypropyl)-L-lysine + NAD+ + H2O <=> L-Glutamate + L-2-Aminoadipate 6-semialdehyde + NADH + H+ (R02313, EC 1.5.1.9). Catalysed by alpha-aminoadipic semialdehyde synthase: aass (122836023).
- N6-(L-1,3-Dicarboxypropyl)-L-lysine <=> L-Lysine. N6-(L-1,3-Dicarboxypropyl)-L-lysine + NADP+ + H2O <=> L-Lysine + 2-Oxoglutarate + NADPH + H+ (R00716, EC 1.5.1.8). Catalysed by alpha-aminoadipic semialdehyde synthase: aass.
- L-2-Aminoadipate <=> L-2-Aminoadipate 6-semialdehyde. L-2-Aminoadipate 6-semialdehyde + NAD+ + H2O <=> L-2-Aminoadipate + NADH + H+ (R03102, EC 1.2.1.31). Catalysed by aldehyde dehydrogenase family 7 member A1: aldh7a1.
- L-2-Aminoadipate <=> L-2-Aminoadipate 6-semialdehyde. L-2-Aminoadipate 6-semialdehyde + NADP+ + H2O <=> L-2-Aminoadipate + NADPH + H+ (R03103, EC 1.2.1.31). Catalysed by aldehyde dehydrogenase family 7 member A1: aldh7a1.
- Cephalosporin C <=> (7R)-7-(5-Carboxy-5-oxopentanoyl)aminocephalosporinate. Cephalosporin C + H2O + Oxygen <=> (7R)-7-(5-Carboxy-5-oxopentanoyl)aminocephalosporinate + Ammonia + Hydrogen peroxide (R07400, EC 1.4.3.3). Catalysed by D-amino-acid oxidase: 122828275.
- S-Adenosyl-L-methionine <=> S-Adenosylmethioninamine. S-Adenosyl-L-methionine + H+ <=> S-Adenosylmethioninamine + CO2 (R00178, EC 4.1.1.50). Catalysed by S-adenosylmethionine decarboxylase: amd1 (122824825).
- L-Arginine <=> Urea + L-Ornithine. L-Arginine + H2O <=> L-Ornithine + Urea (R00551, EC 3.5.3.1). Catalysed by arginase: arg1 (122823041), arg2 (122845849).
- L-Arginine <=> L-Citrulline. 2 L-Arginine + 4 Oxygen + 3 NADPH + 3 H+ <=> 2 Nitric oxide + 2 L-Citrulline + 3 NADP+ + 4 H2O (R00557, EC 1.14.13.39). Catalysed by nitric-oxide synthase, brain: nos1 (122827934).
- Propanoyl-CoA <=> (S)-Methylmalonyl-CoA. ATP + Propanoyl-CoA + HCO3- <=> ADP + Orthophosphate + (S)-Methylmalonyl-CoA (R01859, EC 6.4.1.3). Catalysed by propionyl-CoA carboxylase alpha subunit: pcca (122842161); propionyl-CoA carboxylase beta subunit: pccb (122846327).
- Isocitrate <=> 2-Oxoglutarate. Isocitrate + NAD+ <=> 2-Oxoglutarate + CO2 + NADH + H+ (R00709, EC 1.1.1.41). Catalysed by isocitrate dehydrogenase (NAD+): 122823487, idh3b (122834407), idh3a (122835057), idh3g (122838739).
- Isocitrate <=> Oxalosuccinate. Isocitrate + NADP+ <=> Oxalosuccinate + NADPH + H+ (R01899, EC 1.1.1.42). Catalysed by isocitrate dehydrogenase: idh2 (122835749), idh1 (122839521), 122842254.
- Oxalosuccinate <=> 2-Oxoglutarate. Oxalosuccinate <=> 2-Oxoglutarate + CO2 (R00268, EC 1.1.1.42). Catalysed by isocitrate dehydrogenase: idh2, idh1, 122842254.
- (S)-Malate <=> Fumarate. (S)-Malate <=> Fumarate + H2O (R01082, EC 4.2.1.2). Catalysed by fumarate hydratase, class II: fh (122838953).
- D-Glucose 1-phosphate <=> alpha-D-Glucose 6-phosphate (R00959, EC 5.4.2.2). Catalysed by phosphoglucomutase: pgm1 (122838323), 122840969; phosphoglucomutase / phosphopentomutase: pgm2 (122829885).
- alpha-D-Glucose 6-phosphate <=> beta-D-Glucose 6-phosphate (R02739, EC 5.3.1.9). Catalysed by glucose-6-phosphate isomerase: gpib (122820146), gpia (122836201).
- beta-D-Glucose 6-phosphate <=> D-Glucono-1,5-lactone 6-phosphate. beta-D-Glucose 6-phosphate + NADP+ <=> D-Glucono-1,5-lactone 6-phosphate + NADPH + H+ (R02736, EC 1.1.1.363, 1.1.1.49). Catalysed by glucose-6-phosphate 1-dehydrogenase: 122837620, 122839144; hexose-6-phosphate dehydrogenase: h6pd (122833590).
- D-Glucono-1,5-lactone 6-phosphate <=> 6-Phospho-D-gluconate. D-Glucono-1,5-lactone 6-phosphate + H2O <=> 6-Phospho-D-gluconate (R02035, EC 3.1.1.31). Catalysed by 6-phosphogluconolactonase: pgls (122821593); hexose-6-phosphate dehydrogenase: h6pd.
- 6-Phospho-D-gluconate <=> D-Ribulose 5-phosphate. 6-Phospho-D-gluconate + NADP+ <=> D-Ribulose 5-phosphate + CO2 + NADPH + H+ (R01528, EC 1.1.1.44). Catalysed by 6-phosphogluconate dehydrogenase: pgd (122834525).
- 6-Phospho-D-gluconate <=> D-Ribulose 5-phosphate. 6-Phospho-D-gluconate + NAD+ <=> D-Ribulose 5-phosphate + CO2 + NADH + H+ (R10221, EC 1.1.1.343). Catalysed by 6-phosphogluconate dehydrogenase: pgd.
- beta-D-Glucose 6-phosphate <=> D-Glucono-1,5-lactone 6-phosphate. beta-D-Glucose 6-phosphate + NAD+ <=> D-Glucono-1,5-lactone 6-phosphate + NADH + H+ (R10907, EC 1.1.1.363). Catalysed by glucose-6-phosphate 1-dehydrogenase: 122837620, 122839144.
- alpha-D-Glucose 6-phosphate <=> beta-D-Fructose 6-phosphate (R02740, EC 5.3.1.9). Catalysed by glucose-6-phosphate isomerase: gpib, gpia.
- alpha-D-Glucose 6-phosphate <=> D-Fructose 6-phosphate (R13199, EC 5.3.1.9). Catalysed by glucose-6-phosphate isomerase: gpib, gpia.
- D-Glucose 1-phosphate <=> D-Glucose 6-phosphate (R08639, EC 5.4.2.2). Catalysed by phosphoglucomutase: pgm1, 122840969.
- D-Glucose 6-phosphate <=> D-Glucose. ATP + D-Glucose <=> ADP + D-Glucose 6-phosphate (R00299, EC 2.7.1.1, 2.7.1.2). Catalysed by hexokinase: hk2 (122828229), 122829199, 122842551, 122842563, 122845359, 122845360; glucokinase: gck (122828774).
- D-Glucono-1,5-lactone <=> D-Gluconic acid. D-Glucono-1,5-lactone + H2O <=> D-Gluconic acid (R01519, EC 3.1.1.17). Catalysed by gluconolactonase: rgn (122827102).
- D-Gluconic acid <=> 6-Phospho-D-gluconate. ATP + D-Gluconic acid <=> ADP + 6-Phospho-D-gluconate (R01737, EC 2.7.1.12). Catalysed by gluconokinase: 122828672.
- D-Glucose 6-phosphate <=> D-Glucose. D-Glucose 6-phosphate + H2O <=> D-Glucose + Orthophosphate (R00303, EC 3.1.3.9). Catalysed by glucose-6-phosphatase: g6pc1a.1 (122823073), g6pc1a.2 (122823075), g6pc3 (122823423), 122839921.
- D-Glucose 6-phosphate <=> D-Fructose 6-phosphate (R00771, EC 5.3.1.9). Catalysed by glucose-6-phosphate isomerase: gpib, gpia.
- D-Glucose 6-phosphate <=> 1D-myo-Inositol 3-phosphate (R07324, EC 5.5.1.4). Catalysed by myo-inositol-1-phosphate synthase: 122846560.
- 1D-myo-Inositol 3-phosphate <=> myo-Inositol. 1D-myo-Inositol 3-phosphate + H2O <=> myo-Inositol + Orthophosphate (R01187, EC 3.1.3.25). Catalysed by myo-inositol-1(or 4)-monophosphatase: impa2 (122823993), 122823994, impa1 (122841450).
- Starch <=> D-Glucose 1-phosphate. Starch + Orthophosphate <=> Amylose + D-Glucose 1-phosphate (R02111, EC 2.4.1.1). Catalysed by glycogen phosphorylase: 122820424, pygma (122844434), pygl (122845937); glycogen debranching enzyme: agla (122840792).
- Starch <=> Maltose + Dextrin. Starch <=> Dextrin + Maltose (R02112, EC 3.2.1.1). Catalysed by alpha-amylase: 122840849, 122840850.
- Maltodextrin <=> Maltose. Maltodextrin + H2O <=> Maltose (R11262, EC 3.2.1.1). Catalysed by alpha-amylase: 122840849, 122840850.
- alpha,alpha-Trehalose <=> D-Glucose. alpha,alpha-Trehalose + H2O <=> 2 D-Glucose (R00010, EC 3.2.1.28). Catalysed by alpha,alpha-trehalase: treh (122832073).
- Succinate <=> Succinyl-CoA. GTP + Succinate + CoA <=> GDP + Orthophosphate + Succinyl-CoA (R00432, EC 6.2.1.4). Catalysed by succinyl-CoA synthetase alpha subunit: suclg1 (122829487); succinyl-CoA synthetase beta subunit: suclg2 (122834359), sucla2 (122839823).
- Succinate <=> Succinyl-CoA. ITP + Succinate + CoA <=> IDP + Orthophosphate + Succinyl-CoA (R00727, EC 6.2.1.4). Catalysed by succinyl-CoA synthetase alpha subunit: suclg1; succinyl-CoA synthetase beta subunit: suclg2, sucla2.
- Succinate <=> Fumarate. Quinone + Succinate <=> Hydroquinone + Fumarate (R02164, EC 1.3.5.1). Catalysed by succinate dehydrogenase (ubiquinone) flavoprotein subunit: sdha (122831522); succinate dehydrogenase (ubiquinone) iron-sulfur subunit: sdhb (122834598), 122835847; succinate dehydrogenase (ubiquinone) cytochrome b560 subunit: sdhc (122841487); succinate dehydrogenase (ubiquinone) membrane anchor subunit: sdhdb (122833312).
- L-Threonine <=> Glycine. L-Threonine <=> Glycine + Acetaldehyde (R00751, EC 4.1.2.48). Catalysed by threonine aldolase: tha1 (122823371).
- L-Threonine <=> 2-Oxobutanoate. L-Threonine <=> 2-Oxobutanoate + Ammonia (R00996, EC 4.3.1.19). Catalysed by threonine dehydratase: 122842210; L-serine/L-threonine ammonia-lyase: 122827865, sdsl.
- Fe-coproporphyrin III <=> Coproporphyrin III. Fe-coproporphyrin III + 2 H+ <=> Coproporphyrin III + Fe2+ (R11329, EC 4.99.1.9). Catalysed by protoporphyrin/coproporphyrin ferrochelatase: fech.
- Aminofructose 6-phosphate <=> Iminoerythrose 4-phosphate. Aminofructose 6-phosphate + D-Ribose 5-phosphate <=> Iminoerythrose 4-phosphate + Sedoheptulose 7-phosphate (R06590, EC 2.2.1.1). Catalysed by transketolase: 122827853, 122833391, 122833832, 122840122.
- Cadaverine <=> 5-Aminopentanal. Cadaverine + H2O + Oxygen <=> 5-Aminopentanal + Ammonia + Hydrogen peroxide (R06740, EC 1.4.3.21). Catalysed by primary-amine oxidase: aoc2.
- AMP <=> ADP. ADP + H2O <=> AMP + Orthophosphate (R00122, EC 3.6.1.5). Catalysed by apyrase: entpd1, entpd3.
- AMP <=> ADP. ATP + AMP <=> 2 ADP (R00127, EC 2.7.4.3). Catalysed by adenylate kinase: ak1 (122819659), 122824878, ak8 (122828005), ak4 (122838346), ak5 (122840886), ak2 (122843158), ak7b (122845972); adenylate kinase: ak6 (122828387); adenylate/nucleoside-diphosphate kinase: ak9.
- AMP <=> IMP. AMP + H2O <=> IMP + Ammonia (R00181, EC 3.5.4.6). Catalysed by AMP deaminase: ampd1 (122831444), 122834629, ampd3b (122835690), ampd2b (122838364), ampd3a (122841854).
- IMP <=> 1-(5'-Phosphoribosyl)-5-formamido-4-imidazolecarboxamide. IMP + H2O <=> 1-(5'-Phosphoribosyl)-5-formamido-4-imidazolecarboxamide (R01127, EC 3.5.4.10). Catalysed by phosphoribosylaminoimidazolecarboxamide formyltransferase / IMP cyclohydrolase: atic (122846724).
- IMP <=> Xanthosine 5'-phosphate. IMP + NAD+ + H2O <=> Xanthosine 5'-phosphate + NADH + H+ (R01130, EC 1.1.1.205). Catalysed by IMP dehydrogenase: impdh1b (122826158), impdh2 (122831866), impdh1a (122835613).
- Xanthosine 5'-phosphate <=> Xanthine. Xanthosine 5'-phosphate + Diphosphate <=> Xanthine + 5-Phospho-alpha-D-ribose 1-diphosphate (R02142, EC 2.4.2.8). Catalysed by hypoxanthine phosphoribosyltransferase: hprt1l (122835907), hprt1 (122837249).
- Xanthosine 5'-phosphate <=> Xanthosine. Xanthosine 5'-phosphate + H2O <=> Xanthosine + Orthophosphate (R02719, EC 3.1.3.5). Catalysed by 5'-nucleotidase: 122823749, 122825441, nt5c2b (122829550), 122835190, nt5c2a (122842870), nt5c1aa (122843334), 122846552, nt5c2l1 (122846903); 5'-nucleotidase: nt5e (122825304).
- Xanthosine <=> Xanthine. Xanthosine + Orthophosphate <=> Xanthine + alpha-D-Ribose 1-phosphate (R02297, EC 2.4.2.1). Catalysed by purine-nucleoside phosphorylase: pnp5a (122820131), pnp4b (122830908), pnp4a (122834231), pnp6 (122835745), 122840934.
- AMP <=> ADP. Nucleoside triphosphate + AMP <=> NDP + ADP (R00333, EC 2.7.4.10). Catalysed by nucleoside-triphosphate--adenylate kinase: ak3 (122819236).
- L-Asparagine <=> L-Aspartate. L-Asparagine + H2O <=> L-Aspartate + Ammonia (R00485, EC 3.5.1.1). Catalysed by L-asparaginase / beta-aspartyl-peptidase: asrgl1 (122842227), si:dkey-103j14.5 (122842405).
- Sulfate <=> Adenylyl sulfate. ATP + Sulfate <=> Diphosphate + Adenylyl sulfate (R00529, EC 2.7.7.4). Catalysed by 3'-phosphoadenosine 5'-phosphosulfate synthase: papss1 (122829085), 122842975.
- L-Asparagine <=> L-Aspartate. ATP + L-Aspartate + L-Glutamine + H2O <=> AMP + Diphosphate + L-Asparagine + L-Glutamate (R00578, EC 6.3.5.4). Catalysed by asparagine synthase (glutamine-hydrolysing): asns (122843502).
- N-Acetylornithine <=> L-Ornithine. N-Acetylornithine + H2O <=> Acetate + L-Ornithine (R00669, EC 3.5.1.14). Catalysed by aminoacylase: 122834516.
- (S)-Lactate <=> Pyruvate. (S)-Lactate + NAD+ <=> Pyruvate + NADH + H+ (R00703, EC 1.1.1.27). Catalysed by L-lactate dehydrogenase: ldhba (122826050), ldha (122835760), ldhbb (122835792).
- Ethanol <=> Acetaldehyde. Ethanol + NADP+ <=> Acetaldehyde + NADPH + H+ (R00746, EC 1.1.1.2). Catalysed by alcohol dehydrogenase (NADP+): akr1a1a (122828734), akr1a1b (122838000).
- Ethanol <=> Acetaldehyde. Ethanol + NAD+ <=> Acetaldehyde + NADH + H+ (R00754, EC 1.1.1.1). Catalysed by S-(hydroxymethyl)glutathione dehydrogenase / alcohol dehydrogenase: 122836534, 122836535, 122846667, 122846668, 122846671.
- 5-Phosphoribosylamine <=> 5-Phospho-alpha-D-ribose 1-diphosphate. 5-Phosphoribosylamine + Diphosphate + L-Glutamate <=> L-Glutamine + 5-Phospho-alpha-D-ribose 1-diphosphate + H2O (R01072, EC 2.4.2.14). Catalysed by amidophosphoribosyltransferase: ppat (122838037).
- L-Leucine <=> 4-Methyl-2-oxopentanoate. L-Leucine + 2-Oxoglutarate <=> 4-Methyl-2-oxopentanoate + L-Glutamate (R01090, EC 2.6.1.42). Catalysed by branched-chain amino acid aminotransferase: 122822617, 122826806.
- Butanoyl-CoA <=> Crotonoyl-CoA. Butanoyl-CoA + FAD <=> FADH2 + Crotonoyl-CoA (R01175, EC 1.3.3.6, 1.3.8.1, 1.3.8.7). Catalysed by acyl-CoA oxidase: acox3, acox1; butyryl-CoA dehydrogenase: acads (122846874); acyl-CoA dehydrogenase: acadm (122840898); short-chain 2-methylacyl-CoA dehydrogenase: acadsb (122823478).
- alpha-D-Glucose <=> beta-D-Glucose (R01602, EC 5.1.3.3). Catalysed by aldose 1-epimerase: galm (122842588).
- beta-D-Glucose <=> beta-D-Glucose 6-phosphate. ATP + beta-D-Glucose <=> ADP + beta-D-Glucose 6-phosphate (R01600, EC 2.7.1.1, 2.7.1.2). Catalysed by hexokinase: hk2, 122829199, 122842551, 122842563, 122845359, 122845360; glucokinase: gck.
- beta-D-Glucose <=> beta-D-Glucose 6-phosphate. beta-D-Glucose + ADP <=> beta-D-Glucose 6-phosphate + AMP (R09086, EC 2.7.1.147). Catalysed by ADP-dependent glucokinase: adpgk (122835968), adpgk2 (122844734).
- alpha-D-Glucose <=> alpha-D-Glucose 6-phosphate. ATP + alpha-D-Glucose <=> ADP + alpha-D-Glucose 6-phosphate (R01786, EC 2.7.1.1, 2.7.1.2). Catalysed by hexokinase: hk2, 122829199, 122842551, 122842563, 122845359, 122845360; glucokinase: gck.
- (S)-3-Hydroxybutanoyl-CoA <=> Acetoacetyl-CoA. (S)-3-Hydroxybutanoyl-CoA + NAD+ <=> Acetoacetyl-CoA + NADH + H+ (R01975, EC 1.1.1.35). Catalysed by 3-hydroxyacyl-CoA dehydrogenase: hadh (122829089); enoyl-CoA hydratase / 3-hydroxyacyl-CoA dehydrogenase / 3,2-trans-enoyl-CoA isomerase: ehhadh (122839879).
- 2-Hexaprenyl-3-methyl-5-hydroxy-6-methoxy-1,4-benzoquinone <=> Ubiquinone-6. 2-Hexaprenyl-3-methyl-5-hydroxy-6-methoxy-1,4-benzoquinone + S-Adenosyl-L-methionine <=> Ubiquinone-6 + S-Adenosyl-L-homocysteine (R02175, EC 2.1.1.64). Catalysed by polyprenyldihydroxybenzoate methyltransferase / 3-demethylubiquinol 3-O-methyltransferase: coq3.
- Bilirubin <=> Bilirubin beta-diglucuronide. 2 UDP-glucuronate + Bilirubin <=> 2 UDP + Bilirubin beta-diglucuronide (R02389, EC 2.4.1.17). Catalysed by glucuronosyltransferase: 122819230, 122820200, 122820244, 122820248, 122820249, 122822693, 122828512, 122828513, 122828514, 122828692, 122828693, 122828695, 122828696, 122835323, 122839567, 122839568, 122840734, 122844497, 122844498, 122844500, 122844520, 122844659, 122844675, 122844679.
- Bilirubin beta-diglucuronide <=> D-Urobilinogen. Bilirubin beta-diglucuronide + 2 H2O + 3 Reduced acceptor <=> D-Urobilinogen + 2 D-Glucuronate + 3 Acceptor (R04979, EC 3.2.1.31). Catalysed by beta-glucuronidase: gusb (122845225).
- Bilirubin <=> Biliverdin. Bilirubin + NAD+ <=> Biliverdin + NADH + H+ (R02391, EC 1.3.1.24). Catalysed by biliverdin reductase: blvra (122840784); biliverdin reductase / flavin reductase: blvrb (122832913).
- Bilirubin <=> Biliverdin. Bilirubin + NADP+ <=> Biliverdin + NADPH + H+ (R02393, EC 1.3.1.24). Catalysed by biliverdin reductase: blvra; biliverdin reductase / flavin reductase: blvrb.
- Prunasin <=> Mandelonitrile. Prunasin + H2O <=> Mandelonitrile + D-Glucose (R02558, EC 3.2.1.21). Catalysed by beta-glucosidase: gba3.
- Long-chain acyl-CoA <=> Long-chain fatty acid. Long-chain acyl-CoA + H2O <=> Long-chain fatty acid + CoA (R09450, EC 3.1.2.2). Catalysed by acyl-coenzyme A thioesterase 1/2/4: 122826424, 122836029, 122841278, 122841279; acyl-coenzyme A thioesterase THEM4: them4 (122831227); acyl-coenzyme A thioesterase 7: acot7 (122832358).
- Long-chain acyl-CoA <=> Long-chain alcohol. Long-chain acyl-CoA + 2 NADPH + 2 H+ <=> Long-chain alcohol + 2 NADP+ + CoA (R10104, EC 1.2.1.84). Catalysed by alcohol-forming fatty acyl-CoA reductase: si:dkey-97m3.1 (122826609), far1 (122835995).
- Prunasin <=> Amygdalin. Prunasin + D-Glucose <=> Amygdalin + H2O (R02985, EC 3.2.1.21). Catalysed by beta-glucosidase: gba3.
- (S)-3-Hydroxybutanoyl-CoA <=> Crotonoyl-CoA. (S)-3-Hydroxybutanoyl-CoA <=> Crotonoyl-CoA + H2O (R03026, EC 4.2.1.17). Catalysed by enoyl-CoA hydratase: echs1 (122842314); enoyl-CoA hydratase / 3-hydroxyacyl-CoA dehydrogenase / 3,2-trans-enoyl-CoA isomerase: ehhadh; enoyl-CoA hydratase / long-chain 3-hydroxyacyl-CoA dehydrogenase: hadhab (122845967).
- (S)-2-Methylbutanoyl-CoA <=> 2-Methylbut-2-enoyl-CoA. (S)-2-Methylbutanoyl-CoA + Acceptor <=> 2-Methylbut-2-enoyl-CoA + Reduced acceptor (R03172, EC 1.3.8.1, 1.3.8.5, 1.3.8.7). Catalysed by butyryl-CoA dehydrogenase: acads; acyl-CoA dehydrogenase: acadm; short-chain 2-methylacyl-CoA dehydrogenase: acadsb.
- Links (S)-2-Methylbutanoyl-CoA and CoA. (S)-2-Methylbutanoyl-CoA + Enzyme N6-(dihydrolipoyl)lysine <=> CoA + [Dihydrolipoyllysine-residue (2-methylpropanoyl)transferase] S-(2-methylbutanoyl)dihydrolipoyllysine (R03174, EC 2.3.1.168). Catalysed by 2-oxoisovalerate dehydrogenase E2 component (dihydrolipoyl transacylase): dbt (122836039).
- Lathosterol <=> 5alpha-Cholest-8-en-3beta-ol (R03353, EC 5.3.3.5). Catalysed by cholestenol Delta-isomerase: 122828112.
- Calcidiol <=> Vitamin D3. Calcidiol + [Oxidized NADPH---hemoprotein reductase] + H2O <=> Vitamin D3 + [Reduced NADPH---hemoprotein reductase] + Oxygen (R03611, EC 1.14.14.24). Catalysed by vitamin D 25-hydroxylase: cyp2r1 (122821740).
- 5'-Phosphoribosyl-N-formylglycinamide <=> 2-(Formamido)-N1-(5'-phosphoribosyl)acetamidine. ATP + 5'-Phosphoribosyl-N-formylglycinamide + L-Glutamine + H2O <=> ADP + Orthophosphate + 2-(Formamido)-N1-(5'-phosphoribosyl)acetamidine + L-Glutamate (R04463, EC 6.3.5.3). Catalysed by phosphoribosylformylglycinamidine synthase: pfas (122838403).
- 1-(5-Phospho-D-ribosyl)-5-amino-4-imidazolecarboxylate <=> Aminoimidazole ribotide. 1-(5-Phospho-D-ribosyl)-5-amino-4-imidazolecarboxylate <=> Aminoimidazole ribotide + CO2 (R04209, EC 4.1.1.21). Catalysed by phosphoribosylaminoimidazole carboxylase / phosphoribosylaminoimidazole-succinocarboxamide synthase: paics (122838035).
- 1-(5-Phospho-D-ribosyl)-5-amino-4-imidazolecarboxylate <=> 1-(5'-Phosphoribosyl)-5-amino-4-(N-succinocarboxamide)-imidazole. ATP + 1-(5-Phospho-D-ribosyl)-5-amino-4-imidazolecarboxylate + L-Aspartate <=> ADP + Orthophosphate + 1-(5'-Phosphoribosyl)-5-amino-4-(N-succinocarboxamide)-imidazole (R04591, EC 6.3.2.6). Catalysed by phosphoribosylaminoimidazole carboxylase / phosphoribosylaminoimidazole-succinocarboxamide synthase: paics.
- 1-(5'-Phosphoribosyl)-5-amino-4-(N-succinocarboxamide)-imidazole <=> 1-(5'-Phosphoribosyl)-5-amino-4-imidazolecarboxamide. 1-(5'-Phosphoribosyl)-5-amino-4-(N-succinocarboxamide)-imidazole <=> Fumarate + 1-(5'-Phosphoribosyl)-5-amino-4-imidazolecarboxamide (R04559, EC 4.3.2.2). Catalysed by adenylosuccinate lyase: adsl (122822236).
- 1-(5'-Phosphoribosyl)-5-amino-4-imidazolecarboxamide <=> 1-(5'-Phosphoribosyl)-5-formamido-4-imidazolecarboxamide. 10-Formyltetrahydrofolate + 1-(5'-Phosphoribosyl)-5-amino-4-imidazolecarboxamide <=> Tetrahydrofolate + 1-(5'-Phosphoribosyl)-5-formamido-4-imidazolecarboxamide (R04560, EC 2.1.2.3). Catalysed by phosphoribosylaminoimidazolecarboxamide formyltransferase / IMP cyclohydrolase: atic.
- (2S,3S)-3-Hydroxy-2-methylbutanoyl-CoA <=> 2-Methylacetoacetyl-CoA. (2S,3S)-3-Hydroxy-2-methylbutanoyl-CoA + NAD+ <=> 2-Methylacetoacetyl-CoA + NADH + H+ (R04203, EC 1.1.1.178, 1.1.1.35). Catalysed by 3-hydroxyacyl-CoA dehydrogenase: hadh; enoyl-CoA hydratase / 3-hydroxyacyl-CoA dehydrogenase / 3,2-trans-enoyl-CoA isomerase: ehhadh; 3-hydroxyacyl-CoA dehydrogenase / 3-hydroxy-2-methylbutyryl-CoA dehydrogenase: hsd17b10 (122835328).
- (2S,3S)-3-Hydroxy-2-methylbutanoyl-CoA <=> 2-Methylbut-2-enoyl-CoA. (2S,3S)-3-Hydroxy-2-methylbutanoyl-CoA <=> 2-Methylbut-2-enoyl-CoA + H2O (R04204, EC 4.2.1.17). Catalysed by enoyl-CoA hydratase: echs1; enoyl-CoA hydratase / 3-hydroxyacyl-CoA dehydrogenase / 3,2-trans-enoyl-CoA isomerase: ehhadh; enoyl-CoA hydratase / long-chain 3-hydroxyacyl-CoA dehydrogenase: hadhab.
- Lathosterol <=> 7-Dehydrocholesterol. Lathosterol + 2 Ferrocytochrome b5 + Oxygen + 2 H+ <=> 7-Dehydrocholesterol + 2 Ferricytochrome b5 + 2 H2O (R07215, EC 1.14.19.20). Catalysed by Delta7-sterol 5-desaturase: sc5d.
- 1,7-Dimethylxanthine <=> 5-Acetylamino-6-formylamino-3-methyluracil (R07940, EC 2.3.1.5). Catalysed by arylamine N-acetyltransferase: 122847283.
- 1,7-Dimethylxanthine <=> 1,7-Dimethyluric acid. 1,7-Dimethylxanthine + Oxygen + H2O <=> 1,7-Dimethyluric acid + Hydrogen peroxide (R07977, EC 1.17.3.2). Catalysed by xanthine dehydrogenase/oxidase: xdh (122826981).
- alpha-D-Glucose <=> alpha-D-Glucose 6-phosphate. alpha-D-Glucose + ADP <=> alpha-D-Glucose 6-phosphate + AMP (R09085, EC 2.7.1.147). Catalysed by ADP-dependent glucokinase: adpgk, adpgk2.
- Very-long-chain (3R)-3-hydroxyacyl-CoA <=> Very-long-chain 3-oxoacyl-CoA. Very-long-chain (3R)-3-hydroxyacyl-CoA + NADP+ <=> Very-long-chain 3-oxoacyl-CoA + NADPH + H+ (R10826, EC 1.1.1.330). Catalysed by 17beta-estradiol 17-dehydrogenase / very-long-chain 3-oxoacyl-CoA reductase: hsd17b12b (122825317), hsd17b12a (122835863), 122845150, 122845151.
- Very-long-chain (3R)-3-hydroxyacyl-CoA <=> Very-long-chain trans-2,3-dehydroacyl-CoA. Very-long-chain (3R)-3-hydroxyacyl-CoA <=> Very-long-chain trans-2,3-dehydroacyl-CoA + H2O (R10827, EC 4.2.1.134). Catalysed by very-long-chain (3R)-3-hydroxyacyl-CoA dehydratase: hacd4 (122820410), hacd1 (122824534), hacd3 (122835033), hacd2 (122840443), 122845396.
- Very-long-chain trans-2,3-dehydroacyl-CoA <=> Very-long-chain acyl-CoA. Very-long-chain acyl-CoA + NADP+ <=> Very-long-chain trans-2,3-dehydroacyl-CoA + NADPH + H+ (R10828, EC 1.3.1.93). Catalysed by very-long-chain enoyl-CoA reductase: tecra (122821457), tecrl2a (122824237), tecrb (122829703).
- UDP-glucose <=> D-Glucose 1-phosphate. UDP-glucose + H2O <=> UMP + D-Glucose 1-phosphate (R00287, EC 3.6.1.9). Catalysed by ectonucleotide pyrophosphatase/phosphodiesterase family member 1/3: enpp1 (122825736), 122844132.
- UDP-glucose <=> D-Glucose 1-phosphate. UTP + D-Glucose 1-phosphate <=> Diphosphate + UDP-glucose (R00289, EC 2.7.7.9). Catalysed by UTP--glucose-1-phosphate uridylyltransferase: 122830263, ugp2b (122842495).
- UDP-glucose <=> Amylose. UDP-glucose + Amylose <=> UDP + Amylose (R00292, EC 2.4.1.11). Catalysed by glycogen synthase: gys1 (122822353), gys2 (122826594); glycogenin: gyg1b (122824570), gyg2 (122826926), 122846209.
- D-Fructose <=> D-Fructose 6-phosphate. ATP + D-Fructose <=> ADP + D-Fructose 6-phosphate (R00760, EC 2.7.1.1). Catalysed by hexokinase: hk2, 122829199, 122842551, 122842563, 122845359, 122845360.
- Sucrose <=> D-Fructose. Sucrose + H2O <=> D-Fructose + D-Glucose (R00801, EC 3.2.1.20). Catalysed by maltase-glucoamylase: si (122833003); lysosomal alpha-glucosidase: gaa (122822509), gaa2 (122830355); neutral alpha-glucosidase C: ganc (122846080).
- (S)-3-Methyl-2-oxopentanoic acid + Enzyme N6-(lipoyl)lysine <=> [Dihydrolipoyllysine-residue (2-methylpropanoyl)transferase] S-(2-methylbutanoyl)dihydrolipoyllysine + CO2 (R04225, EC 1.2.4.4). Catalysed by 2-oxoisovalerate dehydrogenase E1 component subunit alpha: bckdha (122832584); 2-oxoisovalerate dehydrogenase E1 component subunit beta: bckdhb (122831756).
- Episterol + 2 Ferrocytochrome b5 + Oxygen + 2 H+ <=> 5,7,24(28)-Ergostatrienol + 2 Ferricytochrome b5 + 2 H2O (R07505). Catalysed by Delta7-sterol 5-desaturase: sc5d.
- Enzyme N6-(dihydrolipoyl)lysine + NAD+ <=> Enzyme N6-(lipoyl)lysine + NADH + H+ (R07618, EC 1.8.1.4). Catalysed by dihydrolipoyl dehydrogenase: dldh.

Other genes on the map
- pdhx (122835567): dihydrolipoamide dehydrogenase-binding protein of pyruvate dehydrogenase complex [K13997]
- bpnt2 (122841168): inositol monophosphatase 3 [K15759; EC 3.1.3.7]

Modules complete in this genome
- C10-C20 isoprenoid biosynthesis, non-plant eukaryotes (M00367)
- C5 isoprenoid biosynthesis, mevalonate pathway (M00095)
- Heme biosynthesis, animals and fungi, glycine => heme (M00868)
